One subsystem of AGORA2 Helicobacter pylori HP250BFii, a genome-scale metabolic model of Helicobacter pylori HP250BFii, version 2.01: 3 reactions and 2 genes.
Reactions are grouped by the subsystem they have in other AGORA2 strains.

1. 6, 7-Dihydropteridine Reductase, EC 1.5.1.34
   6,7-dihydrobiopterin + H+ + NADH → NAD+ + 5,6,7,8-tetrahydrobiopterin  (cytoplasm)
   Genes: HMPREF1444_RS06725
   MetaNetX MNXR97436

2. GTP Cyclohydrolase I, EC 3.5.4.16
   GTP + H2O → 7,8-dihydroneopterin 3-triphosphate(4-) + Formate + H+  (cytoplasm)
   Genes: 1159072.3.650_1.peg
   Rhea 17476; KEGG R00424; MetaNetX MNXR100453

3. NADPH:6, 7-Dihydropteridine Oxidoreductase Ec:1.5.1.34
   6,7-dihydrobiopterin + H+ + NADPH → NADP+ + 5,6,7,8-tetrahydrobiopterin  (cytoplasm)
   Genes: HMPREF1444_RS06725
   MetaNetX MNXR105334

Subsystem: Tetrahydrobiopterin metabolism